One subsystem of Mada106 (Talon-Jost/SynCom), a genome-scale metabolic model of an organism or community that the file does not name: 3 reactions and 4 genes.

- H+ + Pyruvate + Glyceraldehyde3-phosphate => CO2 + 1-deoxy-D-xylulose5-phosphate in the cytosol. 1-Deoxy-D-xylulose-5-phosphate pyruvate-lyase (carboxylating) (EC 2.2.1.7, 4.1.3.37), encoded by gnl_DSMZ_unitig_0_quiver_consensus_1396634_1398481. KEGG R05636; MetaNetX MNXR97831.
- L-Cysteine + a [ThiI sulfur-carrier protein]-L-cysteine => L-Alanine + a ThiI persulfide in the cytosol. RXN-9787 (EC 2.8.1.7), encoded by gnl_DSMZ_unitig_0_quiver_consensus_1447580_1446543 or gnl_DSMZ_unitig_0_quiver_consensus_1664329_1663109 or gnl_DSMZ_unitig_0_quiver_consensus_900881_901957.
- 2 Reducedferredoxin + a ThiI persulfide + Adenylated-ThiS-Proteins => AMP + 2 Oxidizedferredoxin + a [ThiI sulfur-carrier protein]-L-cysteine + C-terminal Gly-NH-CH(2)-C(O)SH residue in the cytosol. RXN-9788 (EC 2.8.1.7), encoded by gnl_DSMZ_unitig_0_quiver_consensus_1447580_1446543 or gnl_DSMZ_unitig_0_quiver_consensus_1664329_1663109 or gnl_DSMZ_unitig_0_quiver_consensus_900881_901957.

Genes: gnl_DSMZ_unitig_0_quiver_consensus_1396634_1398481, gnl_DSMZ_unitig_0_quiver_consensus_1447580_1446543, gnl_DSMZ_unitig_0_quiver_consensus_1664329_1663109, gnl_DSMZ_unitig_0_quiver_consensus_900881_901957

Subsystem: THIAZOLE-SYN-GS1